One subsystem of AGORA2 Escherichia coli MP021561 2, a genome-scale metabolic model of Escherichia coli MP021561 2, version 2.01: 13 reactions and 23 genes.

1. D-Glutamate hydro-lyase (cyclizing)
   D-Glutamate ⇌ 5-Oxo-D-proline + H2O  (cytosol)
   Genes: ECMP0215612_RS16245

2. glutamate racemase, EC 5.1.1.3
   D-Glutamate ⇌ L-glutamate  (cytosol)
   Genes: 1116136.3.4820.peg

3. 4-aminobutyrate transaminase, EC 2.6.1.19
   4-Aminobutanoate + 2-Oxoglutarate ⇌ L-glutamate + Succinic semialdehyde  (cytosol)
   Genes: ECMP0215612_RS09355 or ECMP0215612_RS17025

4. L-Alanine Transaminase, EC 2.6.1.2
   2-Oxoglutarate + L-alanine ⇌ L-glutamate + Pyruvate  (cytosol)
   Genes: 1116136.3.2959.peg

5. ATP:L-glutamate 1-phosphotransferase
   ATP + L-glutamate + H+ ⇌ ADP + L-Glutamyl 1-phosphate  (cytosol)
   Genes: WP_000111269.1 or ECMP0215612_RS18310

6. Glutamine Synthetase, EC 6.3.1.2
   ATP + L-glutamate + Ammonium → ADP + L-glutamine + H+ + phosphate  (cytosol)
   Genes: 1116136.3.4703_18.peg

7. glutaminase, EC 1.4.1.13, 1.4.7.1, 3.5.1.2, 3.5.1.38, 4.3.3.6, 6.3.4.2, 6.3.5.2, 6.3.5.4, 6.3.5.5
   L-glutamine + H2O → L-glutamate + Ammonium  (cytosol)
   Genes: 1116136.3.2099.peg or 1116136.3.987.peg

8. Glutamate Decarboxylase, EC 4.1.1.15
   L-glutamate + H+ → 4-Aminobutanoate + CO2  (cytosol)
   Genes: (ECMP0215612_RS21450 or ECMP0215612_RS10205) or (WP_000978651.1 or WP_001300904.1)

9. glutamate dehydrogenase (NADP), EC 1.4.1.4
   L-glutamate + H2O + NADP+ ⇌ 2-Oxoglutarate + H+ + NADPH + Ammonium  (cytosol)
   Genes: 1116136.3.2311_8.peg

10. L-Glutamate:NADP+ oxidoreductase (transaminating), EC 1.4.1.13
   2 L-glutamate + NADP+ ⇌ 2-Oxoglutarate + L-glutamine + H+ + NADPH  (cytosol)
   Genes: ECMP0215612_RS19830 and (ECMP0215612_RS16305 or ECMP0215612_RS19835)

11. glutamate synthase (NADH2), EC 1.4.1.13
   2-Oxoglutarate + L-glutamine + H+ + NADH → 2 L-glutamate + NAD+  (cytosol)
   Genes: 1116136.3.3117_2.peg or 1116136.3.3639_2.peg or 1116136.3.3998_1.peg or 1116136.3.3999_2.peg

12. 1-pyrroline-5-carboxylate dehydrogenase, EC 1.5.1.12
   1-Pyrroline-5-carboxylate + 2 H2O + NAD+ → L-glutamate + H+ + NADH  (cytosol)
   Genes: ECMP0215612_RS07955

13. 1-pyrroline-5-carboxylate dehydrogenase, EC 1.5.1.12
   L-Glutamate 5-semialdehyde + H2O + NAD+ → L-glutamate + 2 H+ + NADH  (cytosol)
   Genes: ECMP0215612_RS07955

Genes: ECMP0215612_RS09355, ECMP0215612_RS17025, 1116136.3.2959.peg, WP_000111269.1, ECMP0215612_RS18310, 1116136.3.4703_18.peg, ECMP0215612_RS21450, ECMP0215612_RS10205, WP_000978651.1, WP_001300904.1, 1116136.3.2311_8.peg, ECMP0215612_RS16245, 1116136.3.2099.peg, 1116136.3.987.peg, ECMP0215612_RS19830, ECMP0215612_RS16305, ECMP0215612_RS19835, 1116136.3.4820.peg, 1116136.3.3117_2.peg, 1116136.3.3639_2.peg, 1116136.3.3998_1.peg, 1116136.3.3999_2.peg, ECMP0215612_RS07955

Subsystem: Glutamate metabolism